One subsystem of 1343071.3 (emmamglass/ProbioticsAndWomensHealth), a genome-scale metabolic model of Acinetobacter nosocomialis M2: 11 reactions and 15 genes.
The model file names no subsystems; reactions are grouped by the subsystem or pathway that their identifiers have in BiGG, VMH, KEGG or MetaCyc, so a group may be only a fragment of its pathway.
Gene identifiers with a prefix, such as rgl:CS053_14505, appear to be sequence matches in KEGG and can belong to other species.

reaction | equation | compartment | EC | gene rule | PMID
5,10-methylenetetrahydromethanopterin:glycine hydroxymethyltransferase | H4MPT + L-Serine <-> 5,10-Methylenetetrahydromethanopterin + H2O + Glycine | cytosol | 2.1.2.-, 2.1.2.1 | rgl:CS053_14505 or aji:C0Z10_10315 or ano:RR32_06075 | -
L-glutamate:coenzyme F420-0 ligase (GDP-forming) | 10-[(2S,3S,4R)-5-{[(1S)-1-carboxylatoethyl phosphonato]oxy}-2,3,4-trihydroxypentyl]-8-hydroxy- 2,4-dioxo-2H,3H,4H,10H-pyrimido[4,5-b]quinolin-3-ide + L-Glutamate + GTP -> Coenzyme F420-1 + Phosphate + GDP + H+ | cytosol | 6.3.2.31 | srj:SRO_4452 | -
L-glutamate:coenzyme F420-1 ligase (GDP-forming) | Coenzyme F420-1 + L-Glutamate + GTP -> Coenzyme F420 + Phosphate + GDP + H+ | cytosol | 6.3.2.34 | srj:SRO_4452 | -
Fructose-Bisphosphate Aldolase, Putative | Glycerone-phosphate + Glyceraldehyde3-phosphate <-> D-fructose-1,6-bisphosphate | cytosol | 4.1.2.13 | ano:RR32_10160 | -
Fructose-1,6-Bisphosphatase, Putative / D-Fructose-1,6-Bisphosphate 1-Phosphohydrolase, Putative / Fbpase, Putative | H2O + D-fructose-1,6-bisphosphate <-> Phosphate + D-fructose-6-phosphate | cytosol | 3.1.3.11 | ano:RR32_04800 | -
rxn07849 | Formylmethanofuran + H2O <-> Methanofuran + Formate | cytosol | 1.2.99.5 | mhi:Mhar_0798 | -
Formate dehydrogenase (NADP+) | NADP + Formate -> NADPH + CO2 | cytosol | 1.17.1.10, 1.2.1.43 | gpi:GPICK_13835 or daf:Desaf_1699 | -
S-FORMYLGLUTATHIONE-HYDROLASE-RXN | H2O + S-Formylglutathione <-> GSH + Formate + H+ | cytosol | 3.1.2.12 | ano:RR32_14815 or acd:AOLE_16240 | -
S-(Hydroxymethyl)Glutathione Synthase | GSH + Formaldehyde <-> S-(Hydroxymethyl)glutathione | cytosol | 4.4.1.22 | brc:BCCGELA001_26715 | -
RXN-2962 | S-(Hydroxymethyl)glutathione + NAD <-> S-Formylglutathione + NADH + H+ | cytosol | 1.-.-.-, 1.1.1.284 | scl:sce0475 or ano:RR32_09050 | -
Methylamine:L-glutamate N-methyltransferase | L-Glutamate + Methanamine <-> N-Methyl-L-glutamate + NH3 | cytosol | 2.1.1.21 | skh:STH12_02901 | -

Subsystem: Methane metabolism